One subsystem of AGORA2 Escherichia coli KTE36, a genome-scale metabolic model of Escherichia coli KTE36, version 2.01: 34 reactions and 73 genes.

1. L-Citramalyl-CoA hydro-lyase
   (3S)-citramalyl-CoA(5-) <-> Water + itaconyl-CoA(5-)  (cytosol)
   Genes: WG3_RS20135

2. aldehyde dehydrogenase (aminoacetaldehyde, nad[c]), EC 1.2.1.3
   Aminoacetaldehyde + Water + Nicotinamide adenine dinucleotide <-> Glycine + 2 proton + Nicotinamide adenine dinucleotide - reduced  (cytosol)
   Genes: WP_000115972.1 or WP_000183976.1 or WP_000153502.1
   MetaNetX MNXR27865

3. (R)-Acetoin racemase
   (R)-Acetoin <-> (S)-Acetoin  (cytosol)
   Genes: WG3_RS21945 or WP_000816280.1 or WG3_RS21305

4. 2-Oxogluterate synthase, EC 1.2.4.2, 1.8.1.4, 2.3.1.61
   Carbon dioxide + Nicotinamide adenine dinucleotide - reduced + Succinyl-CoA -> 2-Oxoglutarate + Coenzyme A + Nicotinamide adenine dinucleotide  (cytosol)
   Genes: WG3_RS14350 or WG3_RS14345
   MetaNetX MNXR595

5. alcohol dehydrogenase (glycerol), EC 1.1.1.1
   D-Glyceraldehyde + proton + Nicotinamide adenine dinucleotide - reduced <-> Glycerol + Nicotinamide adenine dinucleotide  (cytosol)
   Genes: WG3_RS18765 or WP_014639402.1 or WG3_RS20745 or WP_001058818.1 or WG3_RS09455 or WG3_RS16200 or WG3_RS09030 or WG3_RS23950
   MetaNetX MNXR68334

6. Lactaldehyde Dehydrogenase, EC 1.2.1.22
   Water + (S)-lactaldehyde + Nicotinamide adenine dinucleotide -> 2 proton + L-lactate + Nicotinamide adenine dinucleotide - reduced  (cytosol)
   Genes: WG3_RS20755 or WG3_RS09725
   Rhea 14280; KEGG R01446; MetaNetX MNXR101018

7. S lactate acetaldehyde lyase formate forming
   L-lactate -> Acetaldehyde + Formate  (cytosol)
   Genes: WG3_RS23545

8. acetaldehyde dehydrogenase (acetylating), EC 1.2.1.10
   Acetaldehyde + Coenzyme A + Nicotinamide adenine dinucleotide <-> Acetyl-CoA + proton + Nicotinamide adenine dinucleotide - reduced  (cytosol)
   Genes: WG3_RS04675 or WG3_RS04680 or WG3_RS09030 or WP_000044319.1
   MetaNetX MNXR353

9. Acetyl-CoA:carbon-dioxide ligase (ADP-forming), EC 6.4.1.2
   Acetyl-CoA + Carboxybiotin-carboxyl-carrier protein -> Holocarboxylase (biotin covalent bound to Lys residue of apoC) + Malonyl-CoA  (cytosol)
   Genes: WG3_RS22505 and WG3_RS13050
   MetaNetX MNXR48676

10. Pyruvate-flavodoxin oxidoreductase (EC 1.2.7.-), EC 1.2.7.1
   Acetyl-CoA + Carbon dioxide + Reduced ferredoxin <-> Coenzyme A + Oxidized ferredoxin + proton + Pyruvate  (cytosol)
   Genes: WG3_RS09810
   MetaNetX MNXR84837

11. 2-aceto-2-hydroxybutanoate synthase, EC 2.2.1.6
   2-Oxobutanoate + proton + Pyruvate -> (S)-2-Aceto-2-hydroxybutanoate + Carbon dioxide  (cytosol)
   Genes: WP_000168455.1 or WP_000751631.1
   MetaNetX MNXR76182

12. 4-hydroxy-2-oxohexanoate pyruvate-lyase (propanal-forming)
   Propanal + Pyruvate <-> 4-Hydroxy-2-oxohexanoate  (cytosol)
   Genes: WG3_RS16070 or WP_001013507.1

13. D-Lactate Dehydrogenase, EC 1.1.1.28
   D-lactate + Nicotinamide adenine dinucleotide <-> proton + Nicotinamide adenine dinucleotide - reduced + Pyruvate  (cytosol)
   Genes: (WG3_RS09795 or WP_000097365.1 or WG3_RS05425) or (WG3_RS05425 or WP_000097365.1 or WG3_RS09795)
   Rhea 16372; KEGG R00704; MetaNetX MNXR101037

14. pyruvate formate lyase, EC 2.3.1.54
   Coenzyme A + Pyruvate -> Acetyl-CoA + Formate  (cytosol)
   Genes: (WG3_RS18215 or WG3_RS00785 or WG3_RS13815) or (WG3_RS18210 or WG3_RS11880 or WG3_RS13810)
   MetaNetX MNXR4175

15. phosphotransacetylase, EC 2.3.1.8
   Acetyl-CoA + hydrogenphosphate <-> Acetyl phosphate + Coenzyme A  (cytosol)
   Genes: WP_000086734.1 or WP_000582967.1 or WG3_RS12930
   MetaNetX MNXR4502

16. acetate kinase, EC 2.7.2.1
   Acetate + ATP <-> Acetyl phosphate + ADP  (cytosol)
   Genes: (WG3_RS12925 or WG3_RS00780 or WP_000095707.1) or WG3_RS00780
   MetaNetX MNXR390

17. acylphosphatase (2), EC 3.6.1.7
   Acetyl phosphate + Water -> Acetate + proton + hydrogenphosphate  (cytosol)
   Genes: WG3_RS11560
   MetaNetX MNXR461

18. Pyrophosphate:acetate phosphotransferase
   Acetate + Diphosphate -> Acetyl phosphate + hydrogenphosphate  (cytosol)
   Genes: WP_000855404.1 or WP_016235503.1 or WG3_RS19460 or WP_000037995.1 or WP_000240546.1 or WG3_RS15255 or WG3_RS16240
   MetaNetX MNXR8294

19. Formate-hydrogen lyase, EC 1.2.1.2, 1.12.1.2
   Formate + proton -> Carbon dioxide + Hydrogen  (cytosol)
   MetaNetX MNXR68996

20. pyruvate oxidase, EC 1.2.2.2
   Water + Pyruvate + Ubiquinone-8 -> Acetate + Carbon dioxide + Ubiquinol-8  (cytosol)
   Genes: WG3_RS05375
   MetaNetX MNXR55841

21. pyruvate oxidase, EC 1.2.3.3
   proton + O2 + hydrogenphosphate + Pyruvate -> Acetyl phosphate + Carbon dioxide + Hydrogen peroxide  (cytosol)
   Genes: WP_000815366.1
   MetaNetX MNXR4372

22. L-Lactate dehydrogenase, irreversible
   2 Ferricytochrome c + L-lactate -> 2 Ferrocytochrome C + 2 proton + Pyruvate  (cytosol)
   Genes: WG3_RS20665

23. L-Lactate dehydrogenase (ubiquinone), EC 1.1.2.3
   L-lactate + Ubiquinone-8 -> Pyruvate + Ubiquinol-8  (cytosol)
   Genes: WG3_RS20665
   MetaNetX MNXR55668

24. L-Lactate dehydrogenase (menaquinone), EC 1.1.2.3
   L-lactate + Menaquinone 8 -> Menaquinol 8 + Pyruvate  (cytosol)
   Genes: WG3_RS20665
   MetaNetX MNXR69304

25. Lactaldehyde reductase (glycolaldehyde)
   glycolaldehyde + proton + Nicotinamide adenine dinucleotide - reduced <-> 1,2-Ethanediol + Nicotinamide adenine dinucleotide  (cytosol)
   Genes: WG3_RS02310 or WP_001571828.1
   MetaNetX MNXR14888

26. Malic Enzyme (NADP), EC 1.1.1.40
   L-malate + Nicotinamide adenine dinucleotide phosphate -> Carbon dioxide + Nicotinamide adenine dinucleotide phosphate - reduced + Pyruvate  (cytosol)
   Genes: WG3_RS04630 or WP_001571750.1
   Rhea 18256; KEGG R00216; MetaNetX MNXR101443

27. Dihydroxyacetone phosphotransferase, EC 2.7.1.121
   glycerone + Phosphoenolpyruvate -> Dihydroxyacetone phosphate + Pyruvate  (cytosol)
   Genes: WG3_RS08830 or WG3_RS08830 or WG3_RS08830 or WG3_RS08835 or WG3_RS08830 or WG3_RS08840
   MetaNetX MNXR1539

28. Methylglyoxal Synthase, EC 4.2.3.3
   Dihydroxyacetone phosphate -> methylglyoxal + hydrogenphosphate  (cytosol)
   Genes: WG3_RS11585 or WP_001295939.1
   Rhea 17940; KEGG R01016; MetaNetX MNXR101551

29. Lactoylglutathione Lyase, EC 4.4.1.5
   Reduced glutathione + methylglyoxal -> (R)-S-lactoylglutathionate(1-)  (cytosol)
   Genes: WP_001237796.1 or WG3_RS07955
   Rhea 19072; KEGG R02530; MetaNetX MNXR100355

30. Hydroxyacylglutathione Hydrolase, EC 3.1.2.6
   Water + (R)-S-lactoylglutathionate(1-) -> Reduced glutathione + proton + D-lactate  (cytosol)
   Genes: WG3_RS16760 or WP_001052730.1
   Rhea 25248; KEGG R01736; MetaNetX MNXR100353

31. D-Lactate dehydrogenase irreversible, EC 1.1.2.4, 1.1.2.5
   2 Ferricytochrome c + D-lactate -> 2 Ferrocytochrome C + 2 proton + Pyruvate  (cytosol)
   Genes: WG3_RS05425 or WP_000097365.1 or WG3_RS09795
   MetaNetX MNXR68632

32. D-lactate dehydrogenase, EC 1.1.2.4
   D-lactate + Ubiquinone-8 -> Pyruvate + Ubiquinol-8  (cytosol)
   Genes: WP_000097365.1 or WG3_RS09795 or WG3_RS05425
   MetaNetX MNXR69308

33. phosphoenolpyruvate carboxylase, EC 4.1.1.31
   Carbon dioxide + Water + Phosphoenolpyruvate -> proton + Oxaloacetate + hydrogenphosphate  (cytosol)
   Genes: WG3_RS18190 or WP_001005579.1

34. Pyrophosphate:oxaloacetate carboxy-lyase (transphosphorylating)
   Oxaloacetate + Diphosphate -> Carbon dioxide + Phosphoenolpyruvate + hydrogenphosphate  (cytosol)
   Genes: WG3_RS02055 or WP_000122080.1
   MetaNetX MNXR6073

Genes: WG3_RS20135, WP_000115972.1, WP_000183976.1, WP_000153502.1, WG3_RS04675, WG3_RS04680, WG3_RS09030, WP_000044319.1, WG3_RS22505, WG3_RS13050, WP_000168455.1, WP_000751631.1, WG3_RS12925, WG3_RS00780, WP_000095707.1, WG3_RS21945, WP_000816280.1, WG3_RS21305, WG3_RS11560, WG3_RS14350, WG3_RS14345, WG3_RS18765, WP_014639402.1, WG3_RS20745, WP_001058818.1, WG3_RS09455, WG3_RS16200, WG3_RS23950, WG3_RS08830, WG3_RS08835, WG3_RS08840, WG3_RS05425, WP_000097365.1, WG3_RS09795, WG3_RS16760, WP_001052730.1, WG3_RS16070, WP_001013507.1, WG3_RS23545, WG3_RS20755, WG3_RS09725, WG3_RS02310, WP_001571828.1, WP_001237796.1, WG3_RS07955, WG3_RS20665, WG3_RS04630, WP_001571750.1, WG3_RS11585, WP_001295939.1, WG3_RS18215, WG3_RS00785, WG3_RS13815, WG3_RS18210, WG3_RS11880, WG3_RS13810, WG3_RS09810, WG3_RS05375, WG3_RS18190, WP_001005579.1, WP_000855404.1, WP_016235503.1, WG3_RS19460, WP_000037995.1, WP_000240546.1, WG3_RS15255, WG3_RS16240, WG3_RS02055, WP_000122080.1, WP_000086734.1, WP_000582967.1, WG3_RS12930, WP_000815366.1

Subsystem: Pyruvate metabolism